Biotin metabolism in Pseudomonas aeruginosa
Subsystem of Pseudomonas_aeruginosa_F34365_SEED_model (liaochen1988/Source_code_for_Pseudomonas_Metabolomics_Paper), a genome-scale metabolic model of Pseudomonas aeruginosa. It holds 4 reactions and 4 genes.
The model file names no subsystems; reactions are grouped by the subsystem or pathway that their identifiers have in BiGG, VMH, KEGG or MetaCyc, so a group may be only a fragment of its pathway.

1. Biotinyl-5'-AMP:apo-[carboxylase] ligase (AMP-forming) (rxn06864_c0), EC 6.3.4.10, 6.3.4.11, 6.3.4.15
   Biotinyl-5-AMP + Apo-[carboxylase] ⇌ AMP + H+ + Holo-[carboxylase]  (cytosol_0)
   Genes: fig|287.6616.peg.523 or fig|287.6616.peg.3027

2. Biotin:CoA ligase (AMP-forming) (rxn00792_c0), EC 6.2.1.11, 6.3.4.10, 6.3.4.11
   PPi + Biotinyl-5-AMP → ATP + BIOT  (cytosol_0)
   Genes: fig|287.6616.peg.3027 or fig|287.6616.peg.523

3. 6 Carboxyhexanoyl CoA L alanine C carboxyhexanoyltransferase decarboxylating (rxn02297_c0), EC 2.3.1.47
   L-Alanine + H+ + Pimeloyl-CoA → CoA + CO2 + 8-Amino-7-oxononanoate  (cytosol_0)
   Genes: fig|287.6616.peg.529

4. S-Adenosyl-L-methionine:8-amino-7-oxononanoate aminotransferase (rxn02312_c0), EC 2.6.1.62
   S-Adenosyl-L-methionine + 8-Amino-7-oxononanoate ⇌ 7-8-Diaminononanoate + S-Adenosyl-4-methylthio-2-oxobutanoate  (cytosol_0)
   Genes: fig|287.6616.peg.445